One subsystem of reduced_model_S1 (LewisLabUCSD/iCHO3K), a genome-scale metabolic model of an organism or community that the file does not name: 25 reactions and 26 genes.

reaction | equation | compartment | EC | gene rule | PMID
Transport reaction | chitobiose [extracellular space] => chitobiose [lysosome] | several | - | - | -
beta-N-acetylhexosaminidase | chitobiose + h2o => 2 n-acetyl-d-glucosamine | lysosome | 3.2.1.52 | (Hexa and LOC100756663) or (Hexa and LOC100766960) or (Hexa and LOC100756951) | -
N-acetylgalactosamine kinase | atp c10h12n5o13p3 + n-acetyl-d-galactosamine => H+ + adp c10h12n5o10p2 + n-acetyl-d-galactosamine 1-phosphate | cytosol | 2.7.1.157, 2.7.1.162 | Galk2 | -
UDP-N-acetylgalactosamine diphosphorylase | H+ + Uridine 5'-triphosphate + n-acetyl-d-galactosamine 1-phosphate => diphosphate + udp-n-acetyl-d-galactosamine | cytosol | 2.7.7.83 | Uap1 or Uap1l1 | -
UDP-N-acetylglucosamine 4-epimerase | udp-n-acetyl-d-glucosamine <=> udp-n-acetyl-d-galactosamine | cytosol | 5.1.3.2, 5.1.3.7 | Gale or LOC100759306 | -
N-acetylgalactosamine kinase (ITP) | itp c10h11n4o14p3 + n-acetyl-d-galactosamine => H+ + idp c10h11n4o11p2 + n-acetyl-d-galactosamine 1-phosphate | cytosol | - | Galk2 | -
N-acetylglucosamine kinase | atp c10h12n5o13p3 + n-acetyl-d-glucosamine => H+ + adp c10h12n5o10p2 + n-acetyl-d-glucosamine 6-phosphate | cytosol | 2.7.1.59 | Nagk | -
phosphoacetylglucosamine mutase | n-acetyl-d-glucosamine 6-phosphate <=> n-acetyl-d-glucosamine 1-phosphate | cytosol | 5.4.2.3 | Pgm3 | -
UDP-N-acetylglucosamine diphosphorylase | H+ + Uridine 5'-triphosphate + n-acetyl-d-glucosamine 1-phosphate => diphosphate + udp-n-acetyl-d-glucosamine | cytosol | 2.7.7.23 | Uap1 or Uap1l1 | -
UDP-N-acetyl-D-glucosamine 2-epimerase (Hydrolysis) | h2o + udp-n-acetyl-d-glucosamine => H+ + udp c9h11n2o12p2 + n-acetyl-d-mannosamine | cytosol | - | Gne | -
N-acetyl-D-mannosamine kinase | atp c10h12n5o13p3 + n-acetyl-d-mannosamine => H+ + adp c10h12n5o10p2 + n-acetyl-d-mannosamine 6-phosphate | cytosol | 2.7.1.60 | Gne or Nagk | -
N-Acetylneuraminate 9-phosphate pyruvate-lyase (pyruvate-phosphorylating) | h2o + phosphoenolpyruvate + n-acetyl-d-mannosamine 6-phosphate => phosphate + n-acetylneuraminate 9-phosphate | cytosol | 2.5.1.57 | Nans | -
N-Acetylneuraminate 9-phosphate phosphohydrolase | h2o + n-acetylneuraminate 9-phosphate => phosphate + n-acetylneuraminate | cytosol | 3.1.3.29 | Nanp | -
CMP sialic acid synthase | ctp c9h12n3o14p3 + n-acetylneuraminate => diphosphate + cmp-n-acetylneuraminate | cytosol | - | Cmas | -
N-acetylglucosamine-6-phosphate deacetylase | h2o + n-acetyl-d-glucosamine 6-phosphate => acetate + d-glucosamine 6-phosphate | cytosol | 3.5.1.25 | Amdhd2 | -
N-acetylglucosamine-6-phosphate synthase | acetyl-coa + d-glucosamine 6-phosphate => H+ + CoA + n-acetyl-d-glucosamine 6-phosphate | cytosol | - | Gnpnat1 | -
glucosamine-6-phosphate deaminase | h2o + d-glucosamine 6-phosphate => ammonium + d-fructose 6-phosphate | cytosol | 3.5.99.6 | Gnpda2 or Gnpda1 | -
N-Acetylneuraminate 9-phosphate pyruvate-lyase (pyruvate-phosphorylating) | h2o + phosphoenolpyruvate + d-mannose 6-phosphate => phosphate + 2-keto-3-deoxy-d-glycero-d-galactononic acid 9-phosphate | cytosol | - | Nans | -
2-keto-3deoxy-D-glycero-D-galactononic acid phosphohydrolase | h2o + 2-keto-3-deoxy-d-glycero-d-galactononic acid 9-phosphate => phosphate + 2-keto-3-deoxy-d-glycero-d-galactononic acid | cytosol | - | - | -
CMP sialic acid synthase, nuclear | n-acetylneuraminate + ctp c9h12n3o14p3 => diphosphate + cmp-n-acetylneuraminate | nucleus | 2.7.7.43 | Cmas | -
hexokinase (D-glucosamine:ATP) | atp c10h12n5o13p3 + d-glucosamine => H+ + adp c10h12n5o10p2 + d-glucosamine 6-phosphate | cytosol | 2.7.1.1, 2.7.1.8 | Gck or Hk1 or Hk2 or Hk3 or Hkdc1 | -
UDP-D-Glucuronate Carboxy-Lyase (UDP-D-Xylose-Forming) | H+ + udp-d-glucuronate => co2 + udp-d-xylose | endoplasmic reticulum | - | Uxs1 | -
Glycolysis / Glyconeogenesis EC:2.7.1.1 | itp c10h11n4o14p3 + d-glucosamine => H+ + idp c10h11n4o11p2 + d-glucosamine 6-phosphate | cytosol | 2.7.1.1 | Hk1 or Hk2 or Hk3 | -
Glycolysis / Glyconeogenesis EC:2.7.1.1 | datp c10h12n5o12p3 + d-glucosamine => H+ + dadp c10h12n5o9p2 + d-glucosamine 6-phosphate | cytosol | 2.7.1.1 | Hk1 or Hk2 or Hk3 | -
GDP-L-fucose:NADP+ 4-oxidoreductase (3,5-epimerizing) Fructose and mannose metabolism EC:1.1.1.271 | H+ + NADH + gdp-4-dehydro-6-deoxy-d-mannose => NAD+ + gdp-l-fucose | cytosol | 1.1.1.271 | Gfus | -

Subsystem: AMINOSUGAR METABOLISM